Propanoate metabolism in Pseudomonas aeruginosa MPAO1 P1
Subsystem of AGORA2 Pseudomonas aeruginosa MPAO1 P1, a genome-scale metabolic model of Pseudomonas aeruginosa MPAO1 P1, version 2.01. It holds 17 reactions and 39 genes.
Reactions are grouped by the subsystem they have in other AGORA2 strains.

1. 2-Hydroxybutyrate:NAD+ Oxidoreductase (2HBO), EC 1.1.1.27
   2-Hydroxybutyrate + NAD+ <=> 2-Oxobutanoate + H+ + NADH  (cytoplasm)
   Genes: O1O_RS45770 or O1O_RS52610

2. Acetoacetyl Coenzyme A:Acetate Coa-Transferase (AACOAT), EC 6.2.1.16
   Acetoacetate + ATP + CoA => Acetoacetyl-CoA + AMP + Diphosphate  (cytoplasm)
   Genes: O1O_RS41665 or O1O_RS40235 or WP_003113499.1 or ((O1O_RS37660 or WP_003091644.1 or WP_003103012.1 or O1O_RS44160 or O1O_RS37770 or WP_003091643.1 or O1O_RS49610 or O1O_RS40235 or O1O_RS54950 or O1O_RS38565 or O1O_RS38560) and unknown gene)

3. (S)-Methylmalonyl-CoA hydrolase (MMCOAH)
   H2O + (S)-methylmalonyl-CoA(5-) <=> Methylmalonate + CoA + H+  (cytoplasm)
   Genes: O1O_RS51325 or O1O_RS48630 or O1O_RS44750

4. 3-Oxopropanoate:NADP+ oxidoreductase (decarboxylating, CoA-acetylating) irreversible (MMSAD4i)
   CoA + 3-oxopropanoate + NADP+ => Acetyl-CoA + CO2 + NADPH  (cytoplasm)
   Genes: O1O_RS36370

5. Malonyl CoA pyruvate carboxytransferase (MALCOAPYRCT)
   Malonyl-CoA + Pyruvate <=> Acetyl-CoA + Oxaloacetate  (cytoplasm)
   Genes: WP_003084569.1 or O1O_RS56375

6. 2-Methylcitrate Synthase (MCITS), EC 2.3.3.5
   H2O + Oxaloacetate + Propanoyl-CoA => 2-methylcitrate(3-) + CoA + H+  (cytoplasm)
   Genes: O1O_RS49150

7. 2-methylcitrate dehydratase (MCITD), EC 4.2.1.79
   2-methylcitrate(3-) => (Z)-but-2-ene-1,2,3-tricarboxylate + H2O  (cytoplasm)
   Genes: WP_003103059.1 or O1O_RS49135 or O1O_RS49145

8. 2-methylisocitrate dehydratase (MICITD), EC 4.2.1.99
   (Z)-but-2-ene-1,2,3-tricarboxylate + H2O => (2S,3R)-3-hydroxybutane-1,2,3-tricarboxylate  (cytoplasm)

9. methylisocitrate lyase (MCITL2), EC 4.1.3.30
   (2S,3R)-3-hydroxybutane-1,2,3-tricarboxylate <=> Pyruvate + Succinate  (cytoplasm)
   Genes: WP_003103044.1 or O1O_RS49155

10. S 2 Methyl 3 oxopropanoyl CoA pyruvate carboxyltransferase (PYRCT)
   (S)-methylmalonyl-CoA(5-) + Pyruvate <=> Oxaloacetate + Propanoyl-CoA  (cytoplasm)
   Genes: WP_003084569.1 or O1O_RS56375

11. Propanoyl-CoA:FAD 2,3-oxidoreductase (PPCOAOc)
   FAD + Propanoyl-CoA <=> FADH2 + acryloyl-CoA(4-)  (cytoplasm)
   Genes: O1O_RS43685

12. Phosphate acetyltransferase (PTA2), EC 2.3.1.8
   phosphate + Propanoyl-CoA => CoA + Propanoyl phosphate  (cytoplasm)
   Genes: WP_003114221.1 or O1O_RS49335

13. Propionate kinase (PPAKr), EC 2.7.2.1
   ADP + Propanoyl phosphate <=> ATP + Propionate  (cytoplasm)
   Genes: O1O_RS49340

14. Acetate Coenzyme A Ligase (ADP-Forming) (ACCOAL), EC 6.2.1.13
   ATP + CoA + Propionate => ADP + phosphate + Propanoyl-CoA  (cytoplasm)
   Genes: O1O_RS45615 and (O1O_RS33090 or O1O_RS45970 or WP_003113911.1 or WP_003112611.1)

15. Acetyl Coenzyme A Synthase (Propionate) (ACS2), EC 6.2.1.17
   ATP + CoA + Propionate => AMP + Propanoyl-CoA + Diphosphate  (cytoplasm)
   Genes: O1O_RS45615

16. 3-Oxopropanoate:NADP+ oxidoreductase (decarboxylating, CoA-acetylating) (MMSAD5)
   CoA + 3-oxopropanoate + NADP+ <=> H+ + Malonyl-CoA + NADPH  (cytoplasm)
   Genes: O1O_RS57510 or O1O_RS38515 or WP_003111187.1 or O1O_RS36370

17. malonate-semialdehyde dehydrogenase (acetylating) (MMTSAD)
   2-methyl-3-oxopropanoate + CoA + NAD+ => H+ + (R)-methylmalonyl-CoA(5-) + NADH  (cytoplasm)
   Genes: O1O_RS36370